Organism: Mus musculus
Category: Metabolite Pathway / Metabolic
Propagated by homology from PW022396

Summary
A triglyceride (TG, triacylglycerol, TAG, or triacylglyceride) is an ester derived from glycerol and three fatty acids. Triglycerides are the main constituents of body fat in humans and other animals, as well as vegetable fat. They are also present in the blood to enable the bidirectional transference of adipose fat and blood glucose from the liver, and are a major component of human skin oils. (Wikipedia) De novo biosynthesis of triglycerides is also known as the phosphatidic acid pathway, and it is mainly associated with the liver and adipose tissue. All membrane-localized enzymes are coloured dark green in the image. First, dihydroxyacetone phosphate (or glycerone phosphate) from glycolysis is used by the cytosolic enzyme glycerol-3-phosphate dehydrogenase [NAD(+)] to synthesize sn-glycerol 3-phosphate. Second, the mitochondrial outer membrane enzyme glycerol-3-phosphate acyltransferase esterifies an acyl-group to the sn-1 position of sn-glycerol 3-phosphate to form 1-acyl-sn-glycerol 3-phosphate (lysophosphatidic acid or LPA). The next three steps are localized to the endoplasmic reticulum membrane. The enzyme 1-acyl-sn-glycerol-3-phosphate acyltransferase converts LPA into phosphatidic acid (1,2-diacyl-sn-glycerol 3-phosphate) by esterifying an acyl-group to the sn-2 position of the glycerol backbone. Next, magnesium-dependent phosphatidate phosphatase catalyzes the conversion of phosphatidic acid into diacylglycerol. Last, the enzyme diacylglycerol O-acyltransferase synthesizes triacylglycerol from diacylglycerol and a fatty acyl-CoA.

Reactions among these elements
1. Dihydroxyacetone phosphate + NADH => Glycerol 3-phosphate + NAD; enzyme: Glycerol-3-phosphate dehydrogenase [NAD(+)], cytoplasmic (Gpd1)
2. Palmitoleyl-CoA + Glycerol 3-phosphate => Coenzyme A + LysoPA(16:1(9Z)/0:0); enzyme: Glycerol-3-phosphate acyltransferase (Gpam), glycerol-3-phosphate acyltransferase
3. LysoPA(16:1(9Z)/0:0) + Adrenoyl-CoA => Coenzyme A + PA(16:1(9Z)/22:4(7Z,10Z,13Z,16Z)); enzyme: 1-Acyl-sn-glycerol-3-phosphate acyltransferase (Agpat2)
4. PA(16:1(9Z)/22:4(7Z,10Z,13Z,16Z)) + Water => DG(16:1(9Z)/22:4(7Z,10Z,13Z,16Z)/0:0) + Phosphate; enzyme: Phosphatidate phosphatase (Lpin1)
5. DG(16:1(9Z)/22:4(7Z,10Z,13Z,16Z)/0:0) + γ-Linolenoyl-CoA => TG(16:1(9Z)/22:4(7Z,10Z,13Z,16Z)/18:3(6Z,9Z,12Z)) + Coenzyme A; enzyme: Diacylglycerol O-acyltransferase

Proteins
Glycerol-3-phosphate dehydrogenase [NAD(+)], cytoplasmic (Gpd1, P13707); Glycerol-3-phosphate dehydrogenase [NAD(+)], cytoplasmic (Gpd1, Q5DTS5); Glycerol-3-phosphate acyltransferase; 1-acyl-sn-glycerol-3-phosphate acyltransferase

Genes in the diagram
Gpam, Agpat1, Lpin1, Dgat1

Metabolites
Adrenoyl-CoA; Coenzyme A; DG(16:1(9Z)/22:4(7Z,10Z,13Z,16Z)/0:0); Dihydroxyacetone phosphate; Glycerol 3-phosphate; Hydrogen Ion; LysoPA(16:1(9Z)/0:0); NAD; NADH; PA(16:1(9Z)/22:4(7Z,10Z,13Z,16Z)); Palmitoleyl-CoA; Phosphate; TG(16:1(9Z)/22:4(7Z,10Z,13Z,16Z)/18:3(6Z,9Z,12Z)); Water; γ-Linolenoyl-CoA

References
PMID 3027100, PMID 3755721, PMID 3015943, PMID 1721057, PMID 16682971, PMID 16141072, PMID 9299423, PMID 14656967, PMID 15367102, PMID 11792863, PMID 11138012, PMID 9789033

Pathway: De Novo Triacylglycerol Biosynthesis TG(16:1(9Z)/22:4(7Z,10Z,13Z,16Z)/18:3(6Z,9Z,12Z)) (SMP0135440, PW137108)